Tryptophan metabolism in Actinomyces urogenitalis S6 C4
Subsystem of AGORA2 Actinomyces urogenitalis S6 C4, a genome-scale metabolic model of Actinomyces urogenitalis S6 C4, version 2.01. It holds 8 reactions and 7 genes.

reaction | equation | compartment | EC | gene rule | PMID
ANS: anthranilate synthase | chorismate + L-glutamine -> anthranilate + L-glutamate + proton + Pyruvate | cytosol | 4.1.3.27 | HMPREF1626_RS00415 and HMPREF1626_RS00410 | -
ANPRT: anthranilate phosphoribosyltransferase | anthranilate + 5-Phospho-alpha-D-ribose 1-diphosphate -> Diphosphate + N-(5-Phospho-D-ribosyl)anthranilate | cytosol | 2.4.2.18 | HMPREF1626_RS00420 | -
PRAI: phosphoribosylanthranilate isomerase | N-(5-Phospho-D-ribosyl)anthranilate <-> 1-(2-Carboxyphenylamino)-1-deoxy-D-ribulose 5-phosphate | cytosol | 5.3.1.24 | - | -
IGPS: indole-3-glycerol-phosphate synthase | 1-(2-Carboxyphenylamino)-1-deoxy-D-ribulose 5-phosphate + proton -> C-(3-Indolyl)-glycerol 3-phosphate + Carbon dioxide + Water | cytosol | 4.1.1.48 | HMPREF1626_RS09960 or HMPREF1626_RS09775 | -
TRPS1: tryptophan synthase (indoleglycerol phosphate) | C-(3-Indolyl)-glycerol 3-phosphate + L-serine -> Glyceraldehyde 3-phosphate + Water + L-tryptophan | cytosol | 4.2.1.20 | HMPREF1626_RS00425 and HMPREF1626_RS00430 | -
TRPS3r: (1S,2R)-1-C-(indol-3-yl)glycerol 3-phosphate | C-(3-Indolyl)-glycerol 3-phosphate <-> Glyceraldehyde 3-phosphate + Indole | cytosol | 4.2.1.20 | HMPREF1626_RS00425 and HMPREF1626_RS00430 | -
TRPS2: tryptophan synthase (indole) | Indole + L-serine -> Water + L-tryptophan | cytosol | 4.2.1.122, 4.2.1.20 | HMPREF1626_RS00430 and HMPREF1626_RS00425 | -
ANS2: anthranilate synthase 2 | chorismate + Ammonium -> anthranilate + Water + proton + Pyruvate | cytosol | 4.1.3.27 | HMPREF1626_RS00410 and HMPREF1626_RS00415 | -